Glycine, serine and threonine metabolism in Firmicutes bacterium CAG:552
Subsystem of 1263029.0 (lanl/friendlyNets), a genome-scale metabolic model of Firmicutes bacterium CAG:552. It holds 15 reactions and 13 genes.
The model file names no subsystems; reactions are grouped by the subsystem or pathway that their identifiers have in BiGG, VMH, KEGG or MetaCyc, so a group may be only a fragment of its pathway.

reaction | equation | compartment | EC | gene rule | PMID
rxn01643_c0: L-Aspartate-4-semialdehyde:NADP+ oxidoreductase (phosphorylating) | 4-Phospho-L-aspartate + NADPH + H+ -> NADP + Phosphate + L-Aspartate4-semialdehyde | cytosol | 1.2.1.11 | CDB26116.1 | -
rxn00737_c0: L-threonine ammonia-lyase (2-oxobutanoate-forming) | L-Threonine -> 2-Oxobutyrate + NH3 | cytosol | 4.3.1.19 | CDB26431.1 | -
rxn01101_c0: 3-Phospho-D-glycerate:NAD+ 2-oxidoreductase | NAD + 3-Phosphoglycerate <-> 3-Phosphonooxypyruvate + NADH + H+ | cytosol | 1.1.1.95 | CDB25806.1 | -
rxn02914_c0: 3-Phosphoserine:2-oxoglutarate aminotransferase | phosphoserine + 2-Oxoglutarate <-> L-Glutamate + 3-Phosphonooxypyruvate | cytosol | 2.6.1.52 | CDB25805.1 | -
rxn01068_c0: L-Threonine:NAD+ oxidoreductase | NAD + L-Threonine <-> L-2-Amino-acetoacetate + NADH + H+ | cytosol | 1.1.1.103 | CDB25626.1 | -
rxn10770_c0: choline dehydrogenase | NAD + Choline <-> Betaine aldehyde + NADH + H+ | cytosol | 1.1.1.1 | CDB24874.1 | -
rxn00420_c0: O-phospho-L-serine phosphohydrolase | H2O + phosphoserine -> Phosphate + L-Serine | cytosol | 3.1.3.3 | - | -
rxn00165_c0: L-serine ammonia-lyase | L-Serine -> NH3 + Pyruvate | cytosol | 4.2.1.13, 4.3.1.17, 4.3.1.19 | CDB26431.1 or (CDB26432.1 and CDB26432.1) | -
rxn00692_c0: 5,10-Methylenetetrahydrofolate:glycine hydroxymethyltransferase | 5-10-Methylenetetrahydrofolate + H2O + Glycine <-> Tetrahydrofolate + L-Serine | cytosol | 2.1.2.1 | CDB27018.1 | -
rxn06600_c0: S-aminomethyldihydrolipoylprotein:(6S)-tetrahydrofolate aminomethyltransferase (ammonia-forming) | Tetrahydrofolate + S-Aminomethyldihydrolipoylprotein -> NH3 + 5-10-Methylenetetrahydrofolate + Dihydrolipolprotein | cytosol | 2.1.2.10 | CDB25616.1 and CDB25618.1 | -
rxn06493_c0: dihydrolipoylprotein:NAD+ oxidoreductase | NAD + Dihydrolipolprotein <-> NADH + Lipoylprotein + H+ | cytosol | 1.8.1.4 | CDB25620.1 | -
rxn06377_c0: glycine:lipoylprotein oxidoreductase (decarboxylating and acceptor-aminomethylating) | Glycine + H+ + Lipoylprotein -> S-Aminomethyldihydrolipoylprotein + CO2 | cytosol | 1.4.4.2 | CDB25614.1 | -
rxn00270_c0: S-Adenosyl-L-methionine:glycine N-methyltransferase | S-Adenosyl-homocysteine + H+ + Sarcosine -> S-Adenosyl-L-methionine + Glycine | cytosol | 2.1.1.156, 2.1.1.162, 2.1.1.20 | - | -
rxn00274_c0: Acetyl-CoA:glycine C-acetyltransferase | Acetyl-CoA + Glycine -> CoA + L-2-Amino-acetoacetate | cytosol | 2.3.1.29 | CDB25624.1 | -
rxn00599_c0: Succinyl-CoA:glycine C-succinyl-transferase(decarboxylating) | Glycine + H+ + Succinyl-CoA -> CoA + CO2 + 5-Aminolevulinate | cytosol | 2.3.1.37 | - | -